One carbon pool by folate in an organism or community that the file does not name
Subsystem of Faecalibacterium_0 (cgj-tang/MAMBO_MCMC_run), a genome-scale metabolic model of an organism or community that the file does not name. It holds 7 reactions and 4 genes.
The model file names no subsystems; reactions are grouped by the subsystem or pathway that their identifiers have in BiGG, VMH, KEGG or MetaCyc, so a group may be only a fragment of its pathway.

1. 5-methyltetrahydrofolate:NADP+ oxidoreductase (rxn00910_c0), EC 1.5.1.20
   NADP + 5-Methyltetrahydrofolate <=> NADPH + H+ + 5-10-Methylenetetrahydrofolate  (cytosol_0)
   Genes: kb|g.1372.peg.1255

2. 5-methyltetrahydrofolate:NAD+ oxidoreductase (rxn04954_c0), EC 1.5.1.20
   NAD + 5-Methyltetrahydrofolate <=> NADH + H+ + 5-10-Methylenetetrahydrofolate  (cytosol_0)
   Genes: kb|g.1372.peg.1255

3. 5,10-methylenetetrahydrofolate:NADP+ oxidoreductase (rxn00907_c0), EC 1.5.1.5
   NADP + 5-10-Methylenetetrahydrofolate <=> NADPH + 5-10-Methenyltetrahydrofolate  (cytosol_0)
   Genes: (kb|g.1372.peg.2686) and (kb|g.1372.peg.2686)

4. 5,10-Methenyltetrahydrofolate 5-hydrolase(decyclizing) (rxn01211_c0), EC 3.5.4.9
   H2O + 5-10-Methenyltetrahydrofolate <=> H+ + 10-Formyltetrahydrofolate  (cytosol_0)
   Genes: ((kb|g.1372.peg.2686) and (kb|g.1372.peg.2686)) or (kb|g.1372.peg.683)

5. Formate:tetrahydrofolate ligase (ADP-forming) (rxn00690_c0), EC 6.3.4.3
   ATP + Formate + Tetrahydrofolate <=> ADP + Phosphate + 10-Formyltetrahydrofolate  (cytosol_0)
   Genes: kb|g.1372.peg.683

6. 5-Formyltetrahydrofolate cyclo-ligase (ADP-forming) (rxn01653_c0), EC 6.3.3.2
   ATP + 5-Formyltetrahydrofolate => ADP + Phosphate + 5-10-Methenyltetrahydrofolate  (cytosol_0)
   Genes: kb|g.1372.peg.2473

7. dihydrofolate reductase (rxn12649_c0), EC 1.5.1.3
   2 NADPH + 2 H+ + Folate => 2 NADP + Tetrahydrofolate  (cytosol_0)
   Genes: unknown gene

Genes: kb|g.1372.peg.1255, kb|g.1372.peg.683, kb|g.1372.peg.2686, kb|g.1372.peg.2473